One subsystem of Diaphorobacter-nitroreducens (paromita98/RECONSTRUCTION-OF-GENOME-SCALE-METABOLIC-MODEL), a genome-scale metabolic model of Diaphorobacter nitroreducens: 3 reactions and 6 genes.

- H+ + NADH + Maleylacetate -> NAD + 3-Oxoadipate in the cytosol. 3-oxoadipate:NAD+ oxidoreductase (EC 1.3.1.32), encoded by NZ_CP016278_1_1146172_1147626 or NZ_CP016278_1_1242320_1243795 or NZ_CP016278_1_2094797_2096215 or NZ_CP016278_1_2209637_2208204 or NZ_CP016278_1_470053_468872 or NZ_CP016278_1_747386_745956.
- H+ + NADPH + Maleylacetate -> NADP + 3-Oxoadipate in the cytosol. 3-oxoadipate:NADP+ oxidoreductase (EC 1.3.1.32), encoded by NZ_CP016278_1_1146172_1147626 or NZ_CP016278_1_1242320_1243795 or NZ_CP016278_1_2094797_2096215 or NZ_CP016278_1_2209637_2208204 or NZ_CP016278_1_470053_468872 or NZ_CP016278_1_747386_745956.
- H+ + NADH + 5-Methylmaleylacetate -> NAD + 2-Methyl-3-oxoadipate in the cytosol. maleylacetate reductase (EC 1.3.1.32), encoded by NZ_CP016278_1_1146172_1147626 or NZ_CP016278_1_1242320_1243795 or NZ_CP016278_1_2094797_2096215 or NZ_CP016278_1_2209637_2208204 or NZ_CP016278_1_470053_468872 or NZ_CP016278_1_747386_745956.

Genes: NZ_CP016278_1_1146172_1147626, NZ_CP016278_1_1242320_1243795, NZ_CP016278_1_2094797_2096215, NZ_CP016278_1_2209637_2208204, NZ_CP016278_1_470053_468872, NZ_CP016278_1_747386_745956

Subsystem: gamma-resorcylate degradation I